One subsystem of AGORA 1.03 Klebsiella oxytoca KCTC 1686, a genome-scale metabolic model of Klebsiella oxytoca KCTC 1686: 19 reactions and 20 genes.

reaction | equation | compartment | EC | gene rule | PMID
N-Acetylglucosamine 2-Epimerase | N-acetyl-D-glucosamine <=> N-acetyl-D-mannosamine | cytosol | 5.1.3.8 | g.23273.CDS.3997 | -
N-Acetyl-D-Mannosamine Kinase | N-acetyl-D-mannosamine + ATP => N-acetyl-D-mannosamine 6-phosphate(2-) + ADP + proton | cytosol | 2.7.1.60 | g.23273.CDS.5055 or g.23273.CDS.689 | -
N-acetylmannosamine 6-phosphate epimerase | N-acetyl-D-mannosamine 6-phosphate(2-) <=> N-acetyl-D-glucosamine 6-phosphate(2-) | cytosol | 5.1.3.9 | g.23273.CDS.591 | -
Phosphoacetylglucosamine Mutase | N-acetyl-D-glucosamine 6-phosphate(2-) <=> N-Acetyl-D-glucosamine 1-phosphate | cytosol | 5.4.2.3 | g.23273.CDS.2791 | -
UDP-N-Acetylglucosamine Diphosphorylase | N-Acetyl-D-glucosamine 1-phosphate + proton + UTP => Diphosphate + UDP-N-acetyl-alpha-D-glucosamine(2-) | cytosol | 2.7.7.23 | 1006551.4.peg.1339 | -
UDP-N-acetylglucosamine 2-epimerase | UDP-N-acetyl-alpha-D-glucosamine(2-) <=> UDP-N-acetyl-D-mannosamine | cytosol | 5.1.3.14 | g.23273.CDS.1119 | -
UDP-N-acetyl-D-mannosamine oxidoreductase | Water + 2 Nicotinamide adenine dinucleotide + UDP-N-acetyl-D-mannosamine => 3 proton + 2 Nicotinamide adenine dinucleotide - reduced + UDP-N-acetyl-D-mannosaminouronate | cytosol | 1.1.1.336 | g.23273.CDS.1207 | -
UDP-N-acetyl-D-glucosamine 2-epimerase (Hydrolysis) | Water + UDP-N-acetyl-alpha-D-glucosamine(2-) <=> N-acetyl-D-mannosamine + proton + UDP | cytosol | 3.2.1.183, 5.1.3.14, 5.1.3.7 | g.23273.CDS.1119 | -
UDP-N-Acetylglucosamine 4-Epimerase | UDP-N-acetyl-alpha-D-glucosamine(2-) <=> UDP-N-acetyl-D-galactosamine(2-) | cytosol | 5.1.3.2, 5.1.3.7 | g.23273.CDS.2391 or g.23273.CDS.2391 | -
UDP-N-acetylglucosamine acyltransferase | (R)-3-Hydroxytetradecanoyl-[acyl-carrier protein] + UDP-N-acetyl-alpha-D-glucosamine(2-) <=> acyl carrier protein + UDP-3-O-(3-hydroxytetradecanoyl)-N-acetylglucosamine | cytosol | 2.3.1.129 | g.23273.CDS.2175 | -
UDP-N-acetylglucosamine 1-carboxyvinyltransferase (EC 2.5.1.7) | Phosphoenolpyruvate + UDP-N-acetyl-alpha-D-glucosamine(2-) <=> hydrogenphosphate + UDP-N-acetyl-3-O-(1-carboxyvinyl)-D-glucosamine | cytosol | 2.5.1.7 | g.23273.CDS.219 | -
N-Acetylglucosamine-6-Phosphate Deacetylase | N-acetyl-D-glucosamine 6-phosphate(2-) + Water => acetate + D-Glucosamine 6-phosphate | cytosol | 3.5.1.25 | g.23273.CDS.2691 | -
Glucosamine-6-Phosphate Deaminase | D-Glucosamine 6-phosphate + Water => D-Fructose 6-phosphate + Ammonium | cytosol | 3.5.99.6 | g.23273.CDS.2853 | -
Glutamine-Fructose-6-Phosphate Transaminase | D-Fructose 6-phosphate + L-glutamine => D-Glucosamine 6-phosphate + L-glutamate(1-) | cytosol | 2.6.1.16 | 1006551.4.peg.1338 | -
N-Acetylglucosamine Kinase | N-acetyl-D-glucosamine + ATP => N-acetyl-D-glucosamine 6-phosphate(2-) + ADP + proton | cytosol | 2.7.1.59 | - | -
N-Acetylneuraminate lyase | N-acetylneuraminate => N-acetyl-D-mannosamine + pyruvate | cytosol | 4.1.3.3 | (g.23273.CDS.1197 or g.23273.CDS.868) or (g.23273.CDS.1197 or g.23273.CDS.868) | -
CDPglucose 4,6-hydro-lyase | CDPglucose => CDP-4-dehydro-6-deoxy-D-glucose + Water | cytosol | - | g.23273.CDS.2724 or g.23273.CDS.2217 | -
Hexokinase (D-Glucosamine:ATP) | ATP + D-Glucosamine => ADP + D-Glucosamine 6-phosphate + proton | cytosol | 2.7.1.1, 2.7.1.8 | g.23273.CDS.5119 | -
UDPgalactopyranose mutase | UDP-D-galactose(2-) => UDP-D-galacto-1,4-furanose | cytosol | 5.4.99.9 | g.23273.CDS.5397 | -

Genes: g.23273.CDS.3997, g.23273.CDS.2791, g.23273.CDS.1197, g.23273.CDS.868, g.23273.CDS.2691, g.23273.CDS.591, g.23273.CDS.5055, g.23273.CDS.689, g.23273.CDS.2724, g.23273.CDS.2217, g.23273.CDS.2853, 1006551.4.peg.1338, g.23273.CDS.5119, g.23273.CDS.1207, g.23273.CDS.1119, g.23273.CDS.2391, g.23273.CDS.2175, g.23273.CDS.219, 1006551.4.peg.1339, g.23273.CDS.5397

Subsystem: Aminosugar metabolism